One subsystem of 485.9947 (emmamglass/PATHGENN), a genome-scale metabolic model of Neisseria gonorrhoeae: 6 reactions and 5 genes.
The model file names no subsystems; reactions are grouped by the subsystem or pathway that their identifiers have in BiGG, VMH, KEGG or MetaCyc, so a group may be only a fragment of its pathway.
The model names genes by KEGG entries, such as mthm:FZP57_04195. These are probably homologs, not this organism's own genes.

reaction | equation | compartment | EC | gene rule | PMID
Phosphoadenylyl-Sulfate Reductase (Thioredoxin) | 3-phosphoadenylylsulfate + trdrd ⇌ Adenosine 3-5-bisphosphate + trdox + H+ + Sulfite | cytosol | 1.8.4.8 | mthm:FZP57_04195 | -
alkanesulfonate, reduced-FMN:oxygen oxidoreductase | Alkanesulfonate + O2 + FMNH2 ⇌ H2O + FMN + Sulfite + RCHO | cytosol | 1.14.14.5 | pam:PANA_1376 | -
thiosulfate:cyanide sulfurtranserase | HCN + H2S2O3 ⇌ Thiocyanate + H+ + Sulfite | cytosol | 2.8.1.1 | bri:FDF13_08965 | -
Amp,Sulfite:Acceptor Oxidoreductase (Adenosine-5'-Phosphosulfate-Forming) | FAD + AMP + H+ + Sulfite → APS + FADH2 | cytosol | 1.8.99.2 | - | -
hydrogen-sulfide:flavocytochrome c oxidoreductase | 2 Cytochrome c3+ + H2S ⇌ H+ + S + 2 Cytochrome c2+ | cytosol | 1.8.2.3 | azd:CDA09_01115 | -
thiosulfate:6-decylubiquinone oxidoreductase | Decylubiquinone + 2 H2S2O3 ⇌ Decylubiquinol + Tetrathionate | cytosol | 1.8.5.2 | sclf:BB341_10115 | -

Subsystem: Sulfur metabolism